Cardiolipin Biosynthesis CL(22:6(4Z,7Z,10Z,13Z,16Z,19Z)/16:1(9Z)/20:3(11Z,14Z,17Z)/18:2(9Z,12Z)) (SMP0237224)

Organism: Homo sapiens
Category: Metabolite Pathway / Metabolic

Description
Cardiolipin (CL) is an important component of the inner mitochondrial membrane where it constitutes about 20% of the total lipid composition. It is essential for the optimal function of numerous enzymes that are involved in mitochondrial energy metabolism (Wikipedia). Cardiolipin biosynthesis occurs mainly in the mitochondria, but there also exists an alternative synthesis route for CDP-diacylglycerol that takes place in the endoplasmic reticulum. This second route may supplement this pathway. All membrane-localized enzymes are coloured dark green in the image. First, dihydroxyacetone phosphate (or glycerone phosphate) from glycolysis is used by the cytosolic enzyme glycerol-3-phosphate dehydrogenase [NAD(+)] to synthesize sn-glycerol 3-phosphate. Second, the mitochondrial outer membrane enzyme glycerol-3-phosphate acyltransferase esterifies an acyl-group to the sn-1 position of sn-glycerol 3-phosphate to form 1-acyl-sn-glycerol 3-phosphate (lysophosphatidic acid or LPA). Third, the enzyme 1-acyl-sn-glycerol-3-phosphate acyltransferase converts LPA into phosphatidic acid (PA or 1,2-diacyl-sn-glycerol 3-phosphate) by esterifying an acyl-group to the sn-2 position of the glycerol backbone. PA is then transferred to the inner mitochondrial membrane to continue cardiolipin synthesis. Fourth, magnesium-dependent phosphatidate cytidylyltransferase catalyzes the conversion of PA into CDP-diacylglycerol. Fifth, CDP-diacylglycerol--glycerol-3-phosphate 3-phosphatidyltransferase synthesizes phosphatidylglycerophosphate (PGP). Sixth, phosphatidylglycerophosphatase and protein-tyrosine phosphatase dephosphorylates PGP to form phosphatidylglycerol (PG). Last, cardiolipin synthase catalyzes the synthesis of cardiolipin by transferring a phosphatidyl group from a second CDP-diacylglycerol to PG. It requires a divalent metal cation cofactor.

Reactions among these elements
1. Dihydroxyacetone phosphate + NADH => Glycerol 3-phosphate + NAD; catalysed by Glycerol-3-phosphate dehydrogenase [NAD(+)], cytoplasmic (GPD1)
2. Docosahexaenoyl-CoA + Glycerol 3-phosphate => Coenzyme A + LysoPA(22:6(4Z,7Z,10Z,13Z,16Z,19Z)/0:0); catalysed by Glycerol-3-phosphate acyltransferase (GPAM)
3. LysoPA(22:6(4Z,7Z,10Z,13Z,16Z,19Z)/0:0) + Palmitoleyl-CoA => PA(22:6(4Z,7Z,10Z,13Z,16Z,19Z)/16:1(9Z)) + Coenzyme A; catalysed by 1-Acyl-sn-glycerol-3-phosphate acyltransferase epsilon (AGPAT5)
4. Cytidine triphosphate + PA(22:6(4Z,7Z,10Z,13Z,16Z,19Z)/16:1(9Z)) => Pyrophosphate + CDP-DG(22:6(4Z,7Z,10Z,13Z,16Z,19Z)/16:1(9Z)); catalysed by Phosphatidate cytidylyltransferase 2 (CDS2)
5. CDP-DG(22:6(4Z,7Z,10Z,13Z,16Z,19Z)/16:1(9Z)) + Glycerol 3-phosphate => PGP(22:6(4Z,7Z,10Z,13Z,16Z,19Z)/16:1(9Z)) + Cytidine monophosphate; catalysed by CDP-diacylglycerol--glycerol-3-phosphate 3-phosphatidyltransferase, mitochondrial (PGS1)

Proteins
Glycerol-3-phosphate dehydrogenase [NAD(+)], cytoplasmic (GPD1, P21695); 1-Acyl-sn-glycerol-3-phosphate acyltransferase epsilon (AGPAT5, Q9NUQ2); Phosphatidate cytidylyltransferase 2 (CDS2, O95674); CDP-diacylglycerol--glycerol-3-phosphate 3-phosphatidyltransferase, mitochondrial (PGS1, Q32NB8); Phosphatidylglycerophosphatase and protein-tyrosine phosphatase 1 (PTPMT1, Q8WUK0); Cardiolipin synthase (CRLS1, Q9UJA2); Glycerol-3-phosphate acyltransferase

Genes in the diagram
GPAM

Metabolites
CDP-DG(22:6(4Z,7Z,10Z,13Z,16Z,19Z)/16:1(9Z)); Coenzyme A; Cytidine monophosphate; Cytidine triphosphate; Dihydroxyacetone phosphate; Docosahexaenoyl-CoA; Glycerol 3-phosphate; Hydrogen Ion; LysoPA(22:6(4Z,7Z,10Z,13Z,16Z,19Z)/0:0); NAD; NADH; PA(22:6(4Z,7Z,10Z,13Z,16Z,19Z)/16:1(9Z)); Palmitoleyl-CoA; PG(16:0/16:0); PGP(22:6(4Z,7Z,10Z,13Z,16Z,19Z)/16:1(9Z)); Phosphate; Pyrophosphate; Water

References
PMID 16678169, PMID 21173190, PMID 22409430, PMID 16460752, PMID 24549054, PMID 7772607, PMID 14702039, PMID 17974005